Path2Models BMID000000141830: Benzoate degradation
Organism: Rickettsia japonica (strain ATCC VR-1363 / YH)
5 reactions and 3 genes.
The model assigns no subsystems; reactions are grouped by the KEGG pathway of their KEGG reaction, so a group may be only a fragment of its pathway. Arrows are two-way because the pipeline did not curate directions.

1. Acetyl-CoA:acetyl-CoA C-acetyltransferase, EC 2.3.1.16, 2.3.1.9
   CoA + acetoacetyl-CoA(4-) <=> 2 acetyl-CoA(4-)  (intracellular)
   Genes: RJP_RS05825 [RJP_0837]

2. Protocatechuate:oxygen 3,4-oxidoreductase (decyclizing), EC 1.13.11.3
   2 H(+) + 3-carboxy-cis,cis-muconate(3-) <=> 3,4-dihydroxybenzoate + dioxygen  (intracellular)
   Genes: RJP_RS02900 [RJP_0427] or MetaCyc_GJUC_427_MONOMER

3. 2-Carboxy-2,5-dihydro-5-oxofuran-2-acetate lyase (decyclizing), EC 5.5.1.2
   H(+) + 3-carboxy-cis,cis-muconate(3-) <=> 2-(carboxylatomethyl)-5-oxo-2,5-dihydro-2-furoate(2-)  (intracellular)

4. 4-Carboxymuconolactone carboxy-lyase, EC 4.1.1.44
   H(+) + 2-(carboxylatomethyl)-5-oxo-2,5-dihydro-2-furoate(2-) <=> CO(2) + 5-oxo-4,5-dihydro-2-furylacetate  (intracellular)

5. 4-carboxymethylbut-3-en-4-olide enol-lactonohydrolase, EC 3.1.1.24
   H2O + 5-oxo-4,5-dihydro-2-furylacetate <=> H(+) + 3-oxoadipate  (intracellular)

Genes: RJP_RS05825, RJP_RS02900, MetaCyc_GJUC_427_MONOMER